Organism: Mus musculus
Category: Metabolic

## Description
A triglyceride (TG, triacylglycerol, TAG, or triacylglyceride) is an ester derived from glycerol and three fatty acids. Triglycerides are the main constituents of body fat in humans and other animals, as well as vegetable fat. They are also present in the blood to enable the bidirectional transference of adipose fat and blood glucose from the liver, and are a major component of human skin oils (Wikipedia). De novo biosynthesis of triglycerides is also known as the phosphatidic acid pathway, and it is mainly associated with the liver and adipose tissue. All membrane-localized enzymes are coloured dark green in the image. First, dihydroxyacetone phosphate (or glycerone phosphate) from glycolysis is used by the cytosolic enzyme glycerol-3-phosphate dehydrogenase [NAD(+)] to synthesize sn-glycerol 3-phosphate. Second, the mitochondrial outer membrane enzyme glycerol-3-phosphate acyltransferase esterifies an acyl-group to the sn-1 position of sn-glycerol 3-phosphate to form 1-acyl-sn-glycerol 3-phosphate (lysophosphatidic acid or LPA). The next three steps are localized to the endoplasmic reticulum membrane. The enzyme 1-acyl-sn-glycerol-3-phosphate acyltransferase converts LPA into phosphatidic acid (1,2-diacyl-sn-glycerol 3-phosphate) by esterifying an acyl-group to the sn-2 position of the glycerol backbone. Next, magnesium-dependent phosphatidate phosphatase catalyzes the conversion of phosphatidic acid into diacylglycerol. Last, the enzyme diacylglycerol O-acyltransferase synthesizes triacylglycerol from diacylglycerol and a fatty acyl-CoA.

## Reactions
1. NADH + Dihydroxyacetone phosphate + Hydrogen Ion => NAD + Glycerol 3-phosphate; enzyme: Glycerol-3-phosphate dehydrogenase [NAD(+)], cytoplasmic (Gpd1)
2. Eicosatetraenoyl-CoA + Glycerol 3-phosphate => Coenzyme A + LPA(20:4(8Z,11Z,14Z,17Z)/0:0); enzyme: Glycerol-3-phosphate acyltransferase 1, mitochondrial (Gpam)
3. Transport: LPA(20:4(8Z,11Z,14Z,17Z)/0:0) [Mitochondrial Outer Membrane] => LPA(20:4(8Z,11Z,14Z,17Z)/0:0) [Endoplasmic Reticulum Membrane]
4. LPA(20:4(8Z,11Z,14Z,17Z)/0:0) + Erucoyl-CoA => Coenzyme A + PA(20:4(8Z,11Z,14Z,17Z)/22:1(13Z)); enzyme: 1-acyl-sn-glycerol-3-phosphate acyltransferase beta (Agpat2)
5. Water + PA(20:4(8Z,11Z,14Z,17Z)/22:1(13Z)) => Phosphate + DG(20:4(8Z,11Z,14Z,17Z)/22:1(13Z)/0:0); enzyme: Phosphatidate phosphatase LPIN1 (Lpin1)
6. Docosahexaenoyl-CoA + DG(20:4(8Z,11Z,14Z,17Z)/22:1(13Z)/0:0) => Coenzyme A + TG(20:4(8Z,11Z,14Z,17Z)/22:1(13Z)/22:6(4Z,7Z,10Z,13Z,16Z,19Z)); enzyme: Diacylglycerol O-acyltransferase 1 (Dgat1)

## Linked pathways
Glycolysis via Dihydroxyacetone phosphate

## Proteins
Diacylglycerol O-acyltransferase 1 (Dgat1, Q9Z2A7); Glycerol-3-phosphate acyltransferase 1, mitochondrial (Gpam, Q61586); Phosphatidate phosphatase LPIN1 (Lpin1, Q91ZP3); 1-acyl-sn-glycerol-3-phosphate acyltransferase beta (Agpat2, Q8K3K7); Glycerol-3-phosphate dehydrogenase [NAD(+)], cytoplasmic (Gpd1, P13707)

## Metabolites
Coenzyme A; DG(20:4(8Z,11Z,14Z,17Z)/22:1(13Z)/0:0); Dihydroxyacetone phosphate; Docosahexaenoyl-CoA; Eicosatetraenoyl-CoA; Erucoyl-CoA; Glycerol 3-phosphate; Hydrogen Ion; LPA(20:4(8Z,11Z,14Z,17Z)/0:0); NAD; NADH; PA(20:4(8Z,11Z,14Z,17Z)/22:1(13Z)); Phosphate; TG(20:4(8Z,11Z,14Z,17Z)/22:1(13Z)/22:6(4Z,7Z,10Z,13Z,16Z,19Z)); Water

Pathway: De Novo Triacylglycerol Biosynthesis TG(20:4(8Z,11Z,14Z,17Z)/22:1(13Z)/22:6(4Z,7Z,10Z,13Z,16Z,19Z)) (SMP0068153, PW069163)